A KEGG organism pathway
Organism: Chryseobacterium sp. POL2 (Prokaryotes > Bacteria > Bacteroidota > Chryseobacterium)
Derived from the reference map by orthology, which does not show that the pathway is active here.
Only part of this genome's gene assignments is listed here.

Reactions:
* Itaconate <=> Itaconyl-CoA. ATP + Itaconate + CoA <=> ADP + Orthophosphate + Itaconyl-CoA (R02404, EC 6.2.1.5). Catalysed by succinyl-CoA synthetase alpha subunit: sucD (G6R40_14875); succinyl-CoA synthetase beta subunit: sucC (G6R40_12520).

This pathway is C5-Branched dibasic acid metabolism - Chryseobacterium sp. POL2.
KEGG pathway chrp00660
Class: Metabolism > Carbohydrate metabolism
